Phenylalanine, tyrosine and tryptophan biosynthesis in Shouchella clausii
Subsystem of 79880.20 (emmamglass/ProbioticsAndWomensHealth), a genome-scale metabolic model of Shouchella clausii. It holds 20 reactions and 28 genes.
The model file names no subsystems; reactions are grouped by the subsystem or pathway that their identifiers have in BiGG, VMH, KEGG or MetaCyc, so a group may be only a fragment of its pathway.
Identifiers like bcl:ABC1638 are KEGG genes, often of other species, which seem to stand in for this genome's matching genes.

1. Shikimate 5-Dehydrogenase, EC 1.1.1.25, 1.1.1.282
   Shikimate + NADP <-> 3-Dehydroshikimate + NADPH + H+  (cytosol)
   Genes: bcl:ABC1638 or msu:MS0133

2. 3-DEHYDROQUINATE-DEHYDRATASE-RXN, EC 4.2.1.10
   5-Dehydroquinate <-> H2O + 3-Dehydroshikimate  (cytosol)
   Genes: bcl:ABC0536

3. 3-Dehydroshikimate hydro-lyase, EC 4.2.1.118
   3-Dehydroshikimate -> Protocatechuate + H2O  (cytosol)
   Genes: bcl:ABC1952

4. L-Arogenate hydro-lyase (decarboxylating), EC 4.2.1.51, 4.2.1.91
   Pretyrosine + H+ -> L-Phenylalanine + H2O + CO2  (cytosol)
   Genes: vbr:A6E01_16510 or rpf:Rpic12D_2375 or bcl:ABC1544

5. L-arogenate:2-oxoglutarate aminotransferase, EC 2.6.1.57, 2.6.1.78
   Oxaloacetate + Pretyrosine <-> L-Aspartate + Prephenate  (cytosol)
   Genes: mdv:C5Q96_00430

6. Prephenate Dehydrogenase, EC 1.3.1.12
   Prephenate + NAD -> p-hydroxyphenylpyruvate + NADH + CO2  (cytosol)
   Genes: bcl:ABC1902

7. Prephenate Dehydratase, EC 4.2.1.51, 4.2.1.91
   H+ + Prephenate -> Phenylpyruvate + H2O + CO2  (cytosol)
   Genes: vbr:A6E01_16510 or rpf:Rpic12D_2375 or bcl:ABC1544

8. ATP:shikimate 3-phosphotransferase, EC 2.7.1.71
   ATP + Shikimate <-> ADP + H+ + 3-phosphoshikimate  (cytosol)
   Genes: bcl:ABC2481

9. 3-Phosphoshikimate 1-Carboxyvinyltransferase, EC 2.5.1.19
   3-phosphoshikimate + Phosphoenolpyruvate -> Phosphate + 5-O--1-Carboxyvinyl-3-phosphoshikimate  (cytosol)
   Genes: bcl:ABC1903 or bcl:ABC1221 or emg:BBD33_02220

10. Chorismate Synthase, EC 4.2.3.5
   5-O--1-Carboxyvinyl-3-phosphoshikimate -> Chorismate + Phosphate  (cytosol)
   Genes: bcl:ABC1892

11. Chorismate Mutase, EC 5.4.99.5
   Chorismate -> Prephenate  (cytosol)
   Genes: bcl:ABC1543 or bcl:ABC1894 or bcl:ABC2765

12. ANS, EC 4.1.3.27
   L-Glutamine + Chorismate -> Pyruvate + L-Glutamate + H+ + Anthranilate  (cytosol)
   Genes: bcl:ABC1895 or sen:SACE_5354

13. ANPRT, EC 2.4.2.18
   Anthranilate + PRPP -> PPi + H+ + N-5-phosphoribosyl-anthranilate  (cytosol)
   Genes: bcl:ABC1896 or daa:AKL17_1428

14. Pra Isomerase, EC 5.3.1.24
   N-5-phosphoribosyl-anthranilate <-> 1-(2-carboxyphenylamino)-1-deoxyribulose 5-phosphate  (cytosol)
   Genes: bcl:ABC1898

15. 1-(2-Carboxyphenylamino)-1-deoxy-D-ribulose-5-phosphate, EC 4.1.1.48
   1-(2-carboxyphenylamino)-1-deoxyribulose 5-phosphate + H+ -> Indoleglycerol phosphate + H2O + CO2  (cytosol)
   Genes: dey:HYN24_12705 or bcl:ABC1897

16. (1S,2R)-1-C-(Indol-3-Yl)Glycerol 3-Phosphate D-Glyceraldehyde-3-Phosphate-Lyase, EC 4.1.2.8, 4.2.1.20
   Indoleglycerol phosphate <-> indol + Glyceraldehyde3-phosphate  (cytosol)
   Genes: pbk:Back11_20630 or bcl:ABC1899 or bcl:ABC1900

17. L-Serine hydro-lyase (adding indoleglycerol-phosphate), EC 4.2.1.122, 4.2.1.20
   L-Serine + indol -> L-Tryptophan + H2O  (cytosol)
   Genes: pbk:Back11_20630 or bcl:ABC1899 or bcl:ABC1900

18. Chorismate Pyruvate-Lyase (Amino-Accepting; Anthranilate-Forming), EC 4.1.3.27
   NH3 + Chorismate -> H2O + Pyruvate + H+ + Anthranilate  (cytosol)
   Genes: bcl:ABC1895 or sen:SACE_5354

19. Dahpsyn-Rxn.N, EC 2.5.1.54, 4.1.2.15
   H2O + Phosphoenolpyruvate + D-Erythrose4-phosphate -> DAHP + Phosphate  (cytosol)
   Genes: bcl:ABC2765

20. 3-Dehydroquinate-Synthase-Rxn.D, EC 4.2.3.4
   DAHP -> Phosphate + 5-Dehydroquinate  (cytosol)
   Genes: bcl:ABC1893

Genes: bcl:ABC1892, dey:HYN24_12705, bcl:ABC1897, bcl:ABC1902, bcl:ABC1638, msu:MS0133, bcl:ABC1898, vbr:A6E01_16510, rpf:Rpic12D_2375, bcl:ABC1544, pbk:Back11_20630, bcl:ABC1899, bcl:ABC1900, bcl:ABC1543, bcl:ABC1894, bcl:ABC2765, bcl:ABC1896, daa:AKL17_1428, bcl:ABC0536, bcl:ABC1895, sen:SACE_5354, bcl:ABC1903, bcl:ABC1221, emg:BBD33_02220, mdv:C5Q96_00430, bcl:ABC1952, bcl:ABC2481, bcl:ABC1893